Amino acids and related molecules in an organism or community that the file does not name
Subsystem of P2_C10 (Mvgnu/glyclact), a genome-scale metabolic model of an organism or community that the file does not name. It holds 15 reactions and 8 genes.
The model file names no subsystems; reactions are grouped by the subsystem or pathway that their identifiers have in BiGG, VMH, KEGG or MetaCyc, so a group may be only a fragment of its pathway.

1. Arginase (ARGN_1), EC 3.5.3.1
   L-Arginine + H2O -> L Ornithine + Urea  (cytosol)
   Genes: JGCNIGKH_01961

2. Ornithine transaminase (ORNTA_1), EC 2.6.1.13
   2-Oxoglutarate + L Ornithine -> L-Glutamate 5-semialdehyde + L-Glutamate  (cytosol)
   Genes: JGCNIGKH_00148

3. Histidinol phosphate transaminase (HSTPTr), EC 2.6.1.9
   L-Glutamate + 3-(Imidazol-4-yl)-2-oxopropyl phosphate <-> 2-Oxoglutarate + L-Histidinol phosphate  (cytosol)
   Genes: JGCNIGKH_02930

4. 3 hydroxyisobutyryl CoA hydrolase (HIBHr), EC 3.1.2.4
   H2O + S 3 Hydroxyisobutyryl CoA C25H38N7O18P3S -> 3-Hydroxy-2-methylpropanoate + Coenzyme A + 2 H+  (cytosol)

5. 3 hydroxyisobutyrate dehydrogenase (HIBD)
   3-Hydroxy-2-methylpropanoate + Nicotinamide adenine dinucleotide -> 2-Methyl-3-oxopropanoate + H+ + Nicotinamide adenine dinucleotide - reduced  (cytosol)
   Genes: JGCNIGKH_00126

6. Imidazole glycerol 3 phosphate synthase (IG3PS_1), EC 2.4.2.-, 4.1.3.-
   L-Glutamine + 5-[(5-phospho-1-deoxyribulos-1-ylamino)methylideneamino]-1-(5-phosphoribosyl)imidazole-4-carboxamide -> 5-Amino-1-(5-Phospho-D-ribosyl)imidazole-4-carboxamide + D-erythro-1-(Imidazol-4-yl)glycerol 3-phosphate + L-Glutamate + H+  (cytosol)
   Genes: JGCNIGKH_02931

7. Imidazolonepropionase (IZPN_1), EC 3.5.2.7
   4-Imidazolone-5-propanoate + H2O -> N-Formimidoyl-L-glutamate  (cytosol)
   Genes: JGCNIGKH_03515

8. Formimidoylglutamase (FGLU_1), EC 3.5.3.8
   N-Formimidoyl-L-glutamate + H2O -> Formamide + L-Glutamate  (cytosol)
   Genes: JGCNIGKH_00774

9. L methionine R oxide reductase  trdrd (METSR_R1)
   L methionine R oxide + Reduced thioredoxin -> H2O + L-Methionine + Oxidized thioredoxin  (cytosol)

10. L methionine S oxide reductase  trdrd (METSR_S1), EC 1.8.4.13, 1.8.4.14
   L Methionine S oxide + Reduced thioredoxin -> H2O + L-Methionine + Oxidized thioredoxin  (cytosol)

11. 5 deoxyribos 5 ylhomocysteinase (RHCYS), EC 4.4.1.21
   H2O + S-Ribosyl-L-homocysteine -> L-Homocysteine + D-Ribose  (cytosol)

12. Sulfinoalanine decarboxylase (SALADC2), EC 4.1.1.15, 4.1.1.29
   L-Cysteate + H+ -> CO2 + Taurine  (cytosol)

13. O succinylhomoserine lyase  methanethiol (SHSL3), EC 4.2.99.9
   Methanethiol + O-Succinyl-L-homoserine -> H+ + L-Methionine + Succinate  (cytosol)

14. Tryptophanase  L cysteine (TRPAS1), EC 4.4.1.1, 4.4.1.28, 4.4.1.8
   L-Cysteine + H2O -> Hydrogen sulfide + Ammonium + Pyruvate  (cytosol)
   Genes: JGCNIGKH_02363

15. 2 keto 4 methylthiobutyrate transamination (UNK5)
   2-keto-4-methylthiobutyrate + L-Aspartate -> L-Methionine + Oxaloacetate  (cytosol)

Genes: JGCNIGKH_01961, JGCNIGKH_00774, JGCNIGKH_00126, JGCNIGKH_02930, JGCNIGKH_02931, JGCNIGKH_03515, JGCNIGKH_00148, JGCNIGKH_02363